Cardiolipin Biosynthesis CL(13:0/i-17:0/18:2(9Z,11Z)/18:2(9Z,11Z)) (SMP0198259)

Organism: Homo sapiens
Category: Metabolite Pathway / Metabolic

Description
Cardiolipin (CL) is an important component of the inner mitochondrial membrane where it constitutes about 20% of the total lipid composition. It is essential for the optimal function of numerous enzymes that are involved in mitochondrial energy metabolism (Wikipedia). Cardiolipin biosynthesis occurs mainly in the mitochondria, but there also exists an alternative synthesis route for CDP-diacylglycerol that takes place in the endoplasmic reticulum. This second route may supplement this pathway. All membrane-localized enzymes are coloured dark green in the image. First, dihydroxyacetone phosphate (or glycerone phosphate) from glycolysis is used by the cytosolic enzyme glycerol-3-phosphate dehydrogenase [NAD(+)] to synthesize sn-glycerol 3-phosphate. Second, the mitochondrial outer membrane enzyme glycerol-3-phosphate acyltransferase esterifies an acyl-group to the sn-1 position of sn-glycerol 3-phosphate to form 1-acyl-sn-glycerol 3-phosphate (lysophosphatidic acid or LPA). Third, the enzyme 1-acyl-sn-glycerol-3-phosphate acyltransferase converts LPA into phosphatidic acid (PA or 1,2-diacyl-sn-glycerol 3-phosphate) by esterifying an acyl-group to the sn-2 position of the glycerol backbone. PA is then transferred to the inner mitochondrial membrane to continue cardiolipin synthesis. Fourth, magnesium-dependent phosphatidate cytidylyltransferase catalyzes the conversion of PA into CDP-diacylglycerol. Fifth, CDP-diacylglycerol--glycerol-3-phosphate 3-phosphatidyltransferase synthesizes phosphatidylglycerophosphate (PGP). Sixth, phosphatidylglycerophosphatase and protein-tyrosine phosphatase dephosphorylates PGP to form phosphatidylglycerol (PG). Last, cardiolipin synthase catalyzes the synthesis of cardiolipin by transferring a phosphatidyl group from a second CDP-diacylglycerol to PG. It requires a divalent metal cation cofactor.

Reactions among these elements
1. Dihydroxyacetone phosphate + NADH => Glycerol 3-phosphate + NAD; catalysed by Glycerol-3-phosphate dehydrogenase [NAD(+)], cytoplasmic (GPD1)

Proteins
Glycerol-3-phosphate dehydrogenase [NAD(+)], cytoplasmic (GPD1, P21695); 1-Acyl-sn-glycerol-3-phosphate acyltransferase epsilon (AGPAT5, Q9NUQ2); Phosphatidate cytidylyltransferase 2 (CDS2, O95674); CDP-diacylglycerol--glycerol-3-phosphate 3-phosphatidyltransferase, mitochondrial (PGS1, Q32NB8); Phosphatidylglycerophosphatase and protein-tyrosine phosphatase 1 (PTPMT1, Q8WUK0); Cardiolipin synthase (CRLS1, Q9UJA2); Glycerol-3-phosphate acyltransferase

Genes in the diagram
GPAM

Metabolites
CDP-DG(18:2(9Z,11Z)/18:2(9Z,11Z)); Coenzyme A; Cytidine monophosphate; Cytidine triphosphate; Dihydroxyacetone phosphate; Glycerol 3-phosphate; Hydrogen Ion; Isoheptadecanoyl-CoA; NAD; NADH; PG(16:0/16:0); Phosphate; Pyrophosphate; Tridecanoyl-CoA; Water

References
PMID 16678169, PMID 21173190, PMID 22409430, PMID 18238778, PMID 24549054, PMID 7772607, PMID 14702039, PMID 17974005